Ribosome biogenesis in eukaryotes - Cutibacterium acnes KCOM 1861 (= ChDC B594)
KEGG pathway cacn03008
Organism: Cutibacterium acnes KCOM 1861 (= ChDC B594) (Prokaryotes > Bacteria > Actinomycetota > Cutibacterium)
Projected from a reference pathway through KEGG orthologs, so not all of it need apply to this organism.
Class: Genetic Information Processing > Translation

## Genes
- RN83_07725: ribonuclease III [K03685; EC 3.1.26.3]
- RN83_08500: oligoribonuclease [K13288; EC 3.1.-.-]
